AGORA2 Clostridium butyricum E4 str BoNT E BL5262: genome-scale metabolic model of Clostridium butyricum E4 str BoNT E BL5262 (version 2.01)
AGORA2 reconstructs the metabolism of human-associated microbes: drafts from KBase/ModelSEED refined with the DEMETER pipeline (Heinken et al. 2023, PMID 36658342).

The model has 1949 reactions, 1517 metabolites and 1083 genes. Metabolites by compartment: cytosol 1015, extracellular space 502.

Subsystems (reactions, genes):
- Exchange/demand reaction: 530, 127
- Transport, extracellular: 187, 206
- Glycerophospholipid metabolism: 187, 30
- Drug metabolism: 176, 6
- Fatty acid synthesis: 112, 9
- Nucleotide interconversion: 64, 39
- Cell wall biosynthesis: 59, 25
- Vitamin B12 metabolism: 32, 26
- Glycolysis/gluconeogenesis: 31, 44
- Valine, leucine, and isoleucine metabolism: 25, 20
- Folate metabolism: 25, 21
- Pyrimidine synthesis: 24, 21
- Starch and sucrose metabolism: 22, 15
- Arginine and proline metabolism: 20, 30
- Ubiquinone and other terpenoid-quinone biosynthesis: 19, 2
- Methionine and cysteine metabolism: 19, 23
- Citric acid cycle: 18, 7
- Pyruvate metabolism: 18, 31
- Peptide metabolism: 18, 4
- Pyrimidine catabolism: 18, 12
- Pentose phosphate pathway: 16, 30
- Aminosugar metabolism: 15, 27
- Glycine, serine, alanine, and threonine metabolism: 15, 18
- NAD metabolism: 15, 15
- Thiamine metabolism: 13, 21
- Terpenoid backbone biosynthesis: 13, 8
- Lysine metabolism: 12, 24
- Vitamin B2 metabolism: 12, 9
- Fructose and mannose metabolism: 12, 12
- Butanoate metabolism: 11, 7
- Purine catabolism: 11, 11
- CoA synthesis: 11, 9
- Purine synthesis: 11, 10
- Histidine metabolism: 11, 15
- Phenylalanine metabolism: 11, 23
- Pentose and glucuronate interconversions: 10, 11
- Tryptophan metabolism: 10, 17
- Glyoxylate and dicarboxylate metabolism: 10, 7
- Alanine and aspartate metabolism: 9, 22
- Vitamin B6 metabolism: 8, 11
- Glutamate metabolism: 8, 21
- Galactose metabolism: 8, 17
- Plant polysaccharide degradation: 8, 3
- Urea cycle: 7, 9
- Tyrosine metabolism: 6, 17
- Biotin metabolism: 6, 7
- Reactions with no subsystem: 6, 11
- Heme synthesis: 6, 4
- Propanoate metabolism: 5, 9
- Nitrogen metabolism: 5, 7
- Fatty acid oxidation: 4, 6
- Nucleotide salvage pathway: 4, 5
- Sulfur metabolism: 4, 10
- Glutathione metabolism: 3, 5
- Unassigned: 3, 2
- Cholesterol metabolism: 2, 1
- Nucleotide sugar metabolism: 2, 2
- tRNA Charging: 2, 2
- Selenoamino acid metabolism: 2, 2
- Biosynthesis of siderophore group nonribosomal peptides: 2, 3
- Naphthalene degradation: 2, 3
- ROS detoxification: 2, 4
- Aminobenzoate degradation: 1, 1
- Phosphonate and phosphinate metabolism: 1, 2
- Beta-alanine metabolism: 1, 1
- Benzoate degradation: 1, 1
- Heparan sulfate degradation: 1, 3
- Tetrahydrobiopterin metabolism: 1, 1
- Miscellaneous: 1, 1
- Inositol phosphate metabolism: 1, 1
- Squalene and cholesterol synthesis: 1, 1
- Aminophosphonate metabolism: 1, 1
- Oxidative phosphorylation: 1, 1
- Zeatin biosynthesis: 1, 1

Biomass reaction biomass015: 0.0079397 10-Formyltetrahydrofolate + 0.0079397 2-Demethylmenaquinone 8 + 0.0079397 5-Methyltetrahydrofolate + 0.0079397 acyl carrier protein + 0.0018061 Peptidoglycan polymer (n subunits) + 0.0079397 Adenosylcobalamin + 0.0018061 Anteisoheptadecanoyllipoteichoic acid (n=24), linked, unsubstituted + 0.0018061 Anteisoheptadecanoyllipoteichoic acid (n=24), linked, N-acetyl-D-glucosamine + 0.0018061 Anteisoheptadecanoyllipoteichoic acid (n=24), linked, D-alanine substituted + 0.0018061 Anteisoheptadecanoyllipoteichoic acid (n=24), linked, glucose substituted + 0.26756 L-alanine + 0.0079397 S-Adenosyl-L-methionine + 0.1934 L-arginine + 0.14833 L-asparagine + 0.14833 L-aspartate + 41.2914 ATP + 0.0079397 calcium(2+) + 0.0079397 Chloride + 0.0085871 cardiolipin (tetraoctadecanoyl, n-C18:0) + 0.0085871 cardiolipin (14-methyl-hexadecanoyl, anteiso-C17) + 0.0085871 cardiolipin (15-methyl-hexadecanoyl, iso-C17) + 0.0079397 Coenzyme A + 0.0079397 Co2+ + 0.026124 CTP + 0.0079397 Cu2+ + 0.056954 L-cysteine + 0.019165 dATP + 0.0077144 dCTP + 0.0077144 dGTP + DNA replication + 0.019165 dTTP + 0.0079397 Flavin adenine dinucleotide oxidized + 0.0079397 Fe2+ + 0.0079397 Fe3+ + 0.26101 L-glutamine + 0.26101 L-glutamate + 0.40933 Glycine + 0.0018061 glycerol teichoic acid (n=45), linked, unsubstituted + 0.0018061 glycerol teichoic acid (n=45), linked, D-ala substituted + 0.0018061 glycerol teichoic acid (n=45), linked, glucose substituted + 0.0079397 Reduced glutathione + 0.042403 GTP + 37.16 Water + 0.081948 L-histidine + 0.0018061 Isoheptadecanoyllipoteichoic acid (n=24), linked, unsubstituted + 0.0018061 Isoheptadecanoyllipoteichoic acid (n=24), linked, N-acetyl-D-glucosamine + 0.0018061 Isoheptadecanoyllipoteichoic acid (n=24), linked, D-alanine substituted + 0.0018061 Isoheptadecanoyllipoteichoic acid (n=24), linked, glucose substituted + 0.27043 L-isoleucine + 0.0079397 potassium + 0.34746 L-leucine + 0.3237 L-lysine + 0.1135 L-methionine + 0.0079397 magnesium + 0.0079397 Mn2+ + 0.0079397 Menaquinone 8 + 0.0079397 Nicotinamide adenine dinucleotide + 0.0079397 Nicotinamide adenine dinucleotide phosphate + 0.0085871 phosphatidylethanolamine (dioctadecanoyl, n-C18:0) + 0.0085871 Phosphatidylethanolamine (14-methyl-hexadecanoyl, anteiso-C17) + 0.0085871 Phosphatidylethanolamine (15-methyl-hexadecanoyl, iso-C17) + 0.0085871 Phosphatidylglycerol (dioctadecanoyl, n-C18:0) + 0.0085871 Phosphatidylglycerol (14-methyl-hexadecanoyl, anteiso-C17) + 0.0085871 Phosphatidylglycerol (15-methyl-hexadecanoyl, iso-C17) + 0.17619 L-phenylalanine + 0.0079397 Protoheme + 0.16103 L-proline + Protein biosynthesis + 0.0079397 Putrescine + 0.0079397 Pyridoxal 5-phosphate + 0.0079397 Ubiquinone-8 + 0.0079397 Riboflavin + RNA transcription + 0.21675 L-serine + 0.0079397 Siroheme + 0.0079397 sulfate + 0.0079397 Spermidine + 0.0018061 Stearoyllipoteichoic acid (n=24), linked, unsubstituted + 0.0018061 Stearoyllipoteichoic acid (n=24), linked, N-acetyl-D-glucosamine + 0.0018061 Stearoyllipoteichoic acid (n=24), linked, D-alanine substituted + 0.0018061 Stearoyllipoteichoic acid (n=24), linked, glucose substituted + 0.0018061 minor teichoic acid (acetylgalactosamine glucose phosphate, n=30) + 0.001806 teichuronic acid (GlcA + GalNac, 45 repeating unit) + 0.0079397 5,6,7,8-Tetrahydrofolate + 0.0079397 Thiamine diphosphate + 0.18684 L-threonine + 0.054496 L-tryptophan + 0.11104 L-tyrosine + 0.0018061 Undecaprenyl diphosphate + 0.001806 UDP-D-glucuronate + 0.028225 UTP + 0.30772 L-valine + 0.0079397 Zinc => 0.0072242 Peptidoglycan polymer (n-1 subunits) + 41.257 ADP + 0.0079397 apoprotein + Produced biomass + 0.0079397 Cobinamide + 0.0079397 5,6-Dimethylbenzimidazole + 41.257 proton + 41.2491 hydrogenphosphate + 0.1849 Diphosphate